One subsystem of GCF_020709465.1 (pascalaldo/bigg_models_data), a genome-scale metabolic model of an organism or community that the file does not name: 124 reactions and 179 genes.
The model file names no subsystems; reactions are grouped by the subsystem or pathway that their identifiers have in BiGG, VMH, KEGG or MetaCyc, so a group may be only a fragment of its pathway.

1. 2  hydroxymethyl phenol transport inout via proton symport
   2 Hydroxymethyl phenol [extracellular space] + H+ [extracellular space] <=> 2 Hydroxymethyl phenol [cytosol] + H+ [cytosol]

2. 2 Phosphoglycolate transport inout via proton symport
   2-Phosphoglycolate [extracellular space] + H+ [extracellular space] <=> 2-Phosphoglycolate [cytosol] + H+ [cytosol]

3. N-Acetyl-D-glucosamine transport via PEP:Pyr PTS
   N-Acetyl-D-glucosamine [extracellular space] + Phosphoenolpyruvate [cytosol] => N-Acetyl-D-glucosamine 6-phosphate [cytosol] + Pyruvate [cytosol]
   Genes: CLOINNGCF_020709465_10920 or (CLOINNGCF_020709465_13905 and CLOINNGCF_020709465_22685) or (CLOINNGCF_020709465_13905 and CLOINNGCF_020709465_15830 and CLOINNGCF_020709465_22685)

4. Galactose transport via PTS
   D-Galactose [extracellular space] + Phosphoenolpyruvate [cytosol] <=> D-Galactose 6-phosphate [cytosol] + Pyruvate [cytosol]
   Genes: CLOINNGCF_020709465_03415 and CLOINNGCF_020709465_13905 and CLOINNGCF_020709465_22685

5. Lactose transport via PEP:Pyr PTS
   Lactose [extracellular space] + Phosphoenolpyruvate [cytosol] <=> Lactose-6-phosphate [cytosol] + Pyruvate [cytosol]
   Genes: CLOINNGCF_020709465_03415

6. Dipeptide transport via ABC system ala-gln
   Ala-Gln [extracellular space] + ATP [cytosol] + H2O [cytosol] => ADP [cytosol] + Ala-Gln [cytosol] + H+ [cytosol] + Phosphate [cytosol]

7. Dipeptide transport via ABC system ala-gly
   L-alanylglycine [extracellular space] + ATP [cytosol] + H2O [cytosol] => ADP [cytosol] + L-alanylglycine [cytosol] + H+ [cytosol] + Phosphate [cytosol]

8. Dipeptide transport via ABC system ala-his
   Ala-His [extracellular space] + ATP [cytosol] + H2O [cytosol] => ADP [cytosol] + Ala-His [cytosol] + H+ [cytosol] + Phosphate [cytosol]

9. Dipeptide transport via ABC system ala-leu
   Ala-Leu [extracellular space] + ATP [cytosol] + H2O [cytosol] => ADP [cytosol] + Ala-Leu [cytosol] + H+ [cytosol] + Phosphate [cytosol]

10. Dipeptide transport via ABC system ala-thr
   Ala-L-Thr-L [extracellular space] + ATP [cytosol] + H2O [cytosol] => ADP [cytosol] + Ala-L-Thr-L [cytosol] + H+ [cytosol] + Phosphate [cytosol]

11. L-alanine transport via ABC system
   L-Alanine [extracellular space] + ATP [cytosol] + H2O [cytosol] => ADP [cytosol] + L-Alanine [cytosol] + H+ [cytosol] + Phosphate [cytosol]
   Genes: CLOINNGCF_020709465_01425 or CLOINNGCF_020709465_11675 or CLOINNGCF_020709465_11680 or (CLOINNGCF_020709465_04435 and CLOINNGCF_020709465_04440 and CLOINNGCF_020709465_04445 and CLOINNGCF_020709465_04450 and CLOINNGCF_020709465_04455)

12. Arbutin transport via PEPPyr PTS
   Arbutin [extracellular space] + Phosphoenolpyruvate [cytosol] => Arbutin 6-phosphate [cytosol] + Pyruvate [cytosol]
   Genes: CLOINNGCF_020709465_14810 or (CLOINNGCF_020709465_13905 and CLOINNGCF_020709465_22685) or (CLOINNGCF_020709465_10920 and CLOINNGCF_020709465_13905 and CLOINNGCF_020709465_22685)

13. L-arabinose transport via ABC system, EC 3.6.3.17
   L-Arabinose [extracellular space] + ATP [cytosol] + H2O [cytosol] => ADP [cytosol] + L-Arabinose [cytosol] + H+ [cytosol] + Phosphate [cytosol]
   Genes: CLOINNGCF_020709465_04670 and CLOINNGCF_020709465_04675

14. L-arabinose transport via proton symport
   L-Arabinose [extracellular space] + H+ [extracellular space] => L-Arabinose [cytosol] + H+ [cytosol]
   Genes: CLOINNGCF_020709465_09330

15. L-ascorbate transport via PEP:Pyr PTS
   L-Ascorbate [extracellular space] + Phosphoenolpyruvate [cytosol] => L-ascorbate-6-phosphate [cytosol] + Pyruvate [cytosol]
   Genes: CLOINNGCF_020709465_06375 and CLOINNGCF_020709465_06380 and CLOINNGCF_020709465_13905 and CLOINNGCF_020709465_22685

16. L-aspartate transport via ABC system, EC 3.6.3.21
   L-Aspartate [extracellular space] + ATP [cytosol] + H2O [cytosol] => ADP [cytosol] + L-Aspartate [cytosol] + H+ [cytosol] + Phosphate [cytosol]
   Genes: CLOINNGCF_020709465_01425 or CLOINNGCF_020709465_11675 or CLOINNGCF_020709465_11680 or (CLOINNGCF_020709465_01420 and CLOINNGCF_020709465_21695)

17. Biotin ABC transporter
   ATP [cytosol] + Biotin [extracellular space] + H2O [cytosol] => ADP [cytosol] + Biotin [cytosol] + H+ [cytosol] + Phosphate [cytosol]
   Genes: CLOINNGCF_020709465_08715 and CLOINNGCF_020709465_08720 and CLOINNGCF_020709465_08725

18. Calcium efflux  via ABC system, EC 3.6.3.8
   ATP [cytosol] + Calcium [cytosol] + H2O [cytosol] => ADP [cytosol] + Calcium [extracellular space] + H+ [cytosol] + Phosphate [cytosol]
   Genes: CLOINNGCF_020709465_20525

19. Cadmium transport out via ABC system, EC 3.6.3.3, 3.6.3.46
   ATP [cytosol] + Cadmium [cytosol] + H2O [cytosol] => ADP [cytosol] + Cadmium [extracellular space] + H+ [cytosol] + Phosphate [cytosol]
   Genes: CLOINNGCF_020709465_10555

20. Choline sulfate transport in via ABC system
   ATP [cytosol] + Choline sulfate [extracellular space] + H2O [cytosol] => ADP [cytosol] + Choline sulfate [cytosol] + H+ [cytosol] + Phosphate [cytosol]
   Genes: CLOINNGCF_020709465_00330 or CLOINNGCF_020709465_14605

21. L-cysteine transport via ABC system, EC 3.6.3.21
   ATP [cytosol] + L-Cysteine [extracellular space] + H2O [cytosol] => ADP [cytosol] + L-Cysteine [cytosol] + H+ [cytosol] + Phosphate [cytosol]
   Genes: CLOINNGCF_020709465_00450 or CLOINNGCF_020709465_01425 or CLOINNGCF_020709465_11675 or CLOINNGCF_020709465_11680

22. D-alanine transport via proton symport
   D-Alanine [extracellular space] + H+ [extracellular space] => D-Alanine [cytosol] + H+ [cytosol]
   Genes: CLOINNGCF_020709465_10575 or CLOINNGCF_020709465_11830

23. Dipeptide transport via ABC system  ala asp
   Ala L asp L [extracellular space] + ATP [cytosol] + H2O [cytosol] => ADP [cytosol] + Ala L asp L [cytosol] + H+ [cytosol] + Phosphate [cytosol]
   Genes: CLOINNGCF_020709465_04360 and CLOINNGCF_020709465_04415 and CLOINNGCF_020709465_04420 and CLOINNGCF_020709465_04425

24. Dipeptide transport via ABC system  gly glu
   ATP [cytosol] + Gly glu L [extracellular space] + H2O [cytosol] => ADP [cytosol] + Gly glu L [cytosol] + H+ [cytosol] + Phosphate [cytosol]
   Genes: CLOINNGCF_020709465_04360 and CLOINNGCF_020709465_04415 and CLOINNGCF_020709465_04420 and CLOINNGCF_020709465_04425

25. Dipeptide transport via ABC system  met ala
   ATP [cytosol] + H2O [cytosol] + Met L ala L C8H16N2O3S [extracellular space] => ADP [cytosol] + H+ [cytosol] + Met L ala L C8H16N2O3S [cytosol] + Phosphate [cytosol]
   Genes: CLOINNGCF_020709465_04360 and CLOINNGCF_020709465_04415 and CLOINNGCF_020709465_04420 and CLOINNGCF_020709465_04425

26. Dipeptide transport via ABC system  gly asp
   ATP [cytosol] + Gly asp L [extracellular space] + H2O [cytosol] => ADP [cytosol] + Gly asp L [cytosol] + H+ [cytosol] + Phosphate [cytosol]
   Genes: CLOINNGCF_020709465_04360 and CLOINNGCF_020709465_04415 and CLOINNGCF_020709465_04420 and CLOINNGCF_020709465_04425

27. Dipeptide transport via ABC system  gly pro L
   ATP [cytosol] + Gly pro L C7H12N2O3 [extracellular space] + H2O [cytosol] => ADP [cytosol] + Gly pro L C7H12N2O3 [cytosol] + H+ [cytosol] + Phosphate [cytosol]
   Genes: CLOINNGCF_020709465_04360 and CLOINNGCF_020709465_04415 and CLOINNGCF_020709465_04420 and CLOINNGCF_020709465_04425

28. Dipeptide transport via ABC system  cgly
   ATP [cytosol] + Cys Gly [extracellular space] + H2O [cytosol] => ADP [cytosol] + Cys Gly [cytosol] + H+ [cytosol] + Phosphate [cytosol]
   Genes: CLOINNGCF_020709465_04360 and CLOINNGCF_020709465_04415 and CLOINNGCF_020709465_04420 and CLOINNGCF_020709465_04425

29. Dipeptide transport via ABC system  ala glu
   Ala L glu L [extracellular space] + ATP [cytosol] + H2O [cytosol] => ADP [cytosol] + Ala L glu L [cytosol] + H+ [cytosol] + Phosphate [cytosol]
   Genes: CLOINNGCF_020709465_04360 and CLOINNGCF_020709465_04415 and CLOINNGCF_020709465_04420 and CLOINNGCF_020709465_04425

30. Dipeptide transport via ABC system  gly asn
   ATP [cytosol] + Gly asn L [extracellular space] + H2O [cytosol] => ADP [cytosol] + Gly asn L [cytosol] + H+ [cytosol] + Phosphate [cytosol]
   Genes: CLOINNGCF_020709465_04360 and CLOINNGCF_020709465_04415 and CLOINNGCF_020709465_04420 and CLOINNGCF_020709465_04425

31. D-serine transport via proton symport
   H+ [extracellular space] + D-Serine [extracellular space] => H+ [cytosol] + D-Serine [cytosol]
   Genes: CLOINNGCF_020709465_10575

32. Iron (II) transport via ABC system
   ATP [cytosol] + Fe2+ [extracellular space] + H2O [cytosol] => ADP [cytosol] + Fe2+ [cytosol] + H+ [cytosol] + Phosphate [cytosol]
   Genes: CLOINNGCF_020709465_07485 or CLOINNGCF_020709465_07695 or CLOINNGCF_020709465_09690 or CLOINNGCF_020709465_13640 or CLOINNGCF_020709465_21750 or (CLOINNGCF_020709465_13635 and CLOINNGCF_020709465_13640)

33. Iron (III) transport via ABC system, EC 3.6.3.30
   ATP [cytosol] + Iron (Fe3+) [extracellular space] + H2O [cytosol] => ADP [cytosol] + Iron (Fe3+) [cytosol] + H+ [cytosol] + Phosphate [cytosol]
   Genes: CLOINNGCF_020709465_08760 or CLOINNGCF_020709465_18705 or CLOINNGCF_020709465_18710 or CLOINNGCF_020709465_18715 or CLOINNGCF_020709465_22065 or (CLOINNGCF_020709465_18705 and CLOINNGCF_020709465_18710) or (CLOINNGCF_020709465_18705 and CLOINNGCF_020709465_18715) or (CLOINNGCF_020709465_18710 and CLOINNGCF_020709465_18715) or (CLOINNGCF_020709465_18705 and CLOINNGCF_020709465_18710 and CLOINNGCF_020709465_18715)

34. Iron  III  dicitrate transport via ABC system
   ATP [cytosol] + 2 Citrate [extracellular space] + Iron (Fe3+) [extracellular space] + H2O [cytosol] => ADP [cytosol] + 2 Citrate [cytosol] + Iron (Fe3+) [cytosol] + H+ [cytosol] + Phosphate [cytosol]
   Genes: CLOINNGCF_020709465_18705 or CLOINNGCF_020709465_18715 or (CLOINNGCF_020709465_18705 and CLOINNGCF_020709465_18715)

35. D-fructose transport via PEP:Pyr PTS
   D-Fructose [extracellular space] + Phosphoenolpyruvate [cytosol] => D-Fructose 1-phosphate [cytosol] + Pyruvate [cytosol]
   Genes: CLOINNGCF_020709465_02590 or CLOINNGCF_020709465_14175 or (CLOINNGCF_020709465_05505 and CLOINNGCF_020709465_05510) or (CLOINNGCF_020709465_06405 and CLOINNGCF_020709465_11605) or (CLOINNGCF_020709465_12200 and CLOINNGCF_020709465_12205) or (CLOINNGCF_020709465_12330 and CLOINNGCF_020709465_15965) or (CLOINNGCF_020709465_02590 and CLOINNGCF_020709465_13905 and CLOINNGCF_020709465_22685) or (CLOINNGCF_020709465_10280 and CLOINNGCF_020709465_10285 and CLOINNGCF_020709465_13595) or (CLOINNGCF_020709465_13905 and CLOINNGCF_020709465_14170 and CLOINNGCF_020709465_22685) or (CLOINNGCF_020709465_13905 and CLOINNGCF_020709465_16285 and CLOINNGCF_020709465_22685) or (CLOINNGCF_020709465_13905 and CLOINNGCF_020709465_21730 and CLOINNGCF_020709465_22685) or (CLOINNGCF_020709465_13905 and CLOINNGCF_020709465_21735 and CLOINNGCF_020709465_22685) or (CLOINNGCF_020709465_13905 and CLOINNGCF_020709465_21740 and CLOINNGCF_020709465_22685) or (CLOINNGCF_020709465_02345 and CLOINNGCF_020709465_08265 and CLOINNGCF_020709465_15280 and CLOINNGCF_020709465_16900) or (CLOINNGCF_020709465_04230 and CLOINNGCF_020709465_16985 and CLOINNGCF_020709465_18190 and CLOINNGCF_020709465_22500) or (CLOINNGCF_020709465_21635 and CLOINNGCF_020709465_21640 and CLOINNGCF_020709465_21645 and CLOINNGCF_020709465_21655) or (CLOINNGCF_020709465_08340 and CLOINNGCF_020709465_13015 and CLOINNGCF_020709465_13905 and CLOINNGCF_020709465_16895 and CLOINNGCF_020709465_22685)

36. Galactitol transport via PEP:Pyr PTS
   Galactitol [extracellular space] + Phosphoenolpyruvate [cytosol] => Galactitol 1-phosphate [cytosol] + Pyruvate [cytosol]
   Genes: (CLOINNGCF_020709465_13905 and CLOINNGCF_020709465_22685) or (CLOINNGCF_020709465_05350 and CLOINNGCF_020709465_05360 and CLOINNGCF_020709465_19210) or (CLOINNGCF_020709465_05360 and CLOINNGCF_020709465_06195 and CLOINNGCF_020709465_10955) or (CLOINNGCF_020709465_06190 and CLOINNGCF_020709465_10960 and CLOINNGCF_020709465_16720) or (CLOINNGCF_020709465_05360 and CLOINNGCF_020709465_10960 and CLOINNGCF_020709465_13905 and CLOINNGCF_020709465_16720 and CLOINNGCF_020709465_22685)

37. D-glucosamine transport via PEP:Pyr PTS
   D-Glucosamine [extracellular space] + Phosphoenolpyruvate [cytosol] => D-Glucosamine 6-phosphate [cytosol] + Pyruvate [cytosol]
   Genes: CLOINNGCF_020709465_10040 or CLOINNGCF_020709465_10920 or (CLOINNGCF_020709465_13905 and CLOINNGCF_020709465_22685) or (CLOINNGCF_020709465_13905 and CLOINNGCF_020709465_15240 and CLOINNGCF_020709465_22685)

38. D-glucose transport via ABC system, EC 3.6.3.17
   ATP [cytosol] + D-Glucose [extracellular space] + H2O [cytosol] => ADP [cytosol] + D-Glucose [cytosol] + H+ [cytosol] + Phosphate [cytosol]
   Genes: CLOINNGCF_020709465_21180 or (CLOINNGCF_020709465_04670 and CLOINNGCF_020709465_04675 and CLOINNGCF_020709465_05425)

39. D-glucose transport via PEP:Pyr PTS
   D-Glucose [extracellular space] + Phosphoenolpyruvate [cytosol] => D-Glucose 6-phosphate [cytosol] + Pyruvate [cytosol]
   Genes: CLOINNGCF_020709465_00505 or CLOINNGCF_020709465_10040 or CLOINNGCF_020709465_14585 or CLOINNGCF_020709465_15230 or (CLOINNGCF_020709465_08185 and CLOINNGCF_020709465_14575) or (CLOINNGCF_020709465_13905 and CLOINNGCF_020709465_15240 and CLOINNGCF_020709465_22685) or (CLOINNGCF_020709465_13905 and CLOINNGCF_020709465_21730 and CLOINNGCF_020709465_22685) or (CLOINNGCF_020709465_13905 and CLOINNGCF_020709465_21735 and CLOINNGCF_020709465_22685) or (CLOINNGCF_020709465_13905 and CLOINNGCF_020709465_21740 and CLOINNGCF_020709465_22685) or (CLOINNGCF_020709465_13905 and CLOINNGCF_020709465_14575 and CLOINNGCF_020709465_15830 and CLOINNGCF_020709465_22685) or (CLOINNGCF_020709465_13905 and CLOINNGCF_020709465_15830 and CLOINNGCF_020709465_21720 and CLOINNGCF_020709465_22685)

40. L-glutamine transport via ABC system, EC 3.6.3.21
   ATP [cytosol] + L-Glutamine [extracellular space] + H2O [cytosol] => ADP [cytosol] + L-Glutamine [cytosol] + H+ [cytosol] + Phosphate [cytosol]
   Genes: CLOINNGCF_020709465_00450 or CLOINNGCF_020709465_01425 or CLOINNGCF_020709465_11675 or CLOINNGCF_020709465_11680

41. L-glutamate transport via ABC system, EC 3.6.3.21
   ATP [cytosol] + L-Glutamate [extracellular space] + H2O [cytosol] => ADP [cytosol] + L-Glutamate [cytosol] + H+ [cytosol] + Phosphate [cytosol]
   Genes: CLOINNGCF_020709465_01425 or CLOINNGCF_020709465_11675 or CLOINNGCF_020709465_11680 or (CLOINNGCF_020709465_01420 and CLOINNGCF_020709465_21695)

42. Na+/glutamate symport
   L-Glutamate [extracellular space] + Sodium [extracellular space] => L-Glutamate [cytosol] + Sodium [cytosol]
   Genes: CLOINNGCF_020709465_08735

43. Glycine betaine transport via ABC system
   ATP [cytosol] + Glycine betaine [extracellular space] + H2O [cytosol] => ADP [cytosol] + Glycine betaine [cytosol] + H+ [cytosol] + Phosphate [cytosol]
   Genes: CLOINNGCF_020709465_00330 or CLOINNGCF_020709465_14605 or CLOINNGCF_020709465_20690 or (CLOINNGCF_020709465_14605 and CLOINNGCF_020709465_17695 and CLOINNGCF_020709465_17700)

44. Sn-Glycerol 3-phosphate transport via ABC system, EC 3.6.3.20
   ATP [cytosol] + Glycerol 3-phosphate [extracellular space] + H2O [cytosol] => ADP [cytosol] + Glycerol 3-phosphate [cytosol] + H+ [cytosol] + Phosphate [cytosol]
   Genes: CLOINNGCF_020709465_05425

45. Gly-Cys ABC transporters
   ATP [cytosol] + Gly-Cys [extracellular space] + H2O [cytosol] => ADP [cytosol] + Gly-Cys [cytosol] + Phosphate [cytosol]

46. Dipeptide transport via ABC system gly-gln
   ATP [cytosol] + Gly-Gln [extracellular space] + H2O [cytosol] => ADP [cytosol] + Gly-Gln [cytosol] + H+ [cytosol] + Phosphate [cytosol]

47. Tripeptide transport
   ATP [cytosol] + Glycine-glycine-glutamine tripeptide [extracellular space] + H2O [cytosol] => ADP [cytosol] + Glycine-glycine-glutamine tripeptide [cytosol] + H+ [cytosol] + Phosphate [cytosol]

48. Gly-Leu ABC transporters
   ATP [cytosol] + Gly-Leu [extracellular space] + H2O [cytosol] => ADP [cytosol] + Gly-Leu [cytosol] + Phosphate [cytosol]

49. Dipeptide transport via ABC system gly-met
   ATP [cytosol] + Gly-Met [extracellular space] + H2O [cytosol] => ADP [cytosol] + Gly-Met [cytosol] + H+ [cytosol] + Phosphate [cytosol]

50. Gly-Phe ABC transporters
   ATP [cytosol] + Gly-Phe [extracellular space] + H2O [cytosol] => ADP [cytosol] + Gly-Phe [cytosol] + Phosphate [cytosol]

51. Gly-Try ABC transporters
   ATP [cytosol] + Gly-Tyr [extracellular space] + H2O [cytosol] => ADP [cytosol] + Gly-Tyr [cytosol] + Phosphate [cytosol]

52. Glutathione transport
   ATP [cytosol] + Reduced glutathione [extracellular space] + H2O [cytosol] => ADP [cytosol] + Reduced glutathione [cytosol] + H+ [cytosol] + Phosphate [cytosol]
   Genes: CLOINNGCF_020709465_00450 or CLOINNGCF_020709465_21695 or CLOINNGCF_020709465_22065 or (CLOINNGCF_020709465_13880 and CLOINNGCF_020709465_22065)

53. H2s transport (diffusion)
   Hydrogen sulfide [cytosol] <=> Hydrogen sulfide [extracellular space]
   Genes: none (spontaneous)

54. L-histidine transport via ABC system, EC 3.6.3.21
   ATP [cytosol] + H2O [cytosol] + L-Histidine [extracellular space] => ADP [cytosol] + H+ [cytosol] + L-Histidine [cytosol] + Phosphate [cytosol]
   Genes: CLOINNGCF_020709465_01425 or CLOINNGCF_020709465_11675 or CLOINNGCF_020709465_11680

55. Hydroquinone transport inout via proton symport
   H+ [extracellular space] + Hydroquinone [extracellular space] <=> H+ [cytosol] + Hydroquinone [cytosol]

56. L-isoleucine transport via ABC system
   ATP [cytosol] + H2O [cytosol] + L-Isoleucine [extracellular space] => ADP [cytosol] + H+ [cytosol] + L-Isoleucine [cytosol] + Phosphate [cytosol]
   Genes: CLOINNGCF_020709465_01425 or CLOINNGCF_020709465_11675 or CLOINNGCF_020709465_11680 or (CLOINNGCF_020709465_04435 and CLOINNGCF_020709465_04440 and CLOINNGCF_020709465_04445 and CLOINNGCF_020709465_04450 and CLOINNGCF_020709465_04455)

57. L isoleucine reversible transport via proton symport
   H+ [extracellular space] + L-Isoleucine [extracellular space] => H+ [cytosol] + L-Isoleucine [cytosol]
   Genes: CLOINNGCF_020709465_08435 or CLOINNGCF_020709465_21170 or (CLOINNGCF_020709465_21165 and CLOINNGCF_020709465_21170)

58. Inositol transport in via ABC transport
   ATP [cytosol] + H2O [cytosol] + Myo-Inositol [extracellular space] => ADP [cytosol] + H+ [cytosol] + Myo-Inositol [cytosol] + Phosphate [cytosol]
   Genes: CLOINNGCF_020709465_21180

59. Potassium ABC transporter, EC 3.6.3.10, 3.6.3.12
   ATP [cytosol] + H2O [cytosol] + Potassium [extracellular space] => ADP [cytosol] + H+ [cytosol] + Potassium [cytosol] + Phosphate [cytosol]
   Genes: CLOINNGCF_020709465_13695 or (CLOINNGCF_020709465_13685 and CLOINNGCF_020709465_13690)

60. Potassium transport via uniport (facilitated diffusion)
   Potassium [extracellular space] <=> Potassium [cytosol]
   Genes: CLOINNGCF_020709465_13660 or CLOINNGCF_020709465_19905 or (CLOINNGCF_020709465_13665 and CLOINNGCF_020709465_13670)

61. Lactose transport via ABC system (import)
   ATP [cytosol] + H2O [cytosol] + Lactose [extracellular space] => ADP [cytosol] + H+ [cytosol] + Lactose [cytosol] + Phosphate [cytosol]
   Genes: CLOINNGCF_020709465_04675

62. L-leucine transport via ABC system
   ATP [cytosol] + H2O [cytosol] + L-Leucine [extracellular space] => ADP [cytosol] + H+ [cytosol] + L-Leucine [cytosol] + Phosphate [cytosol]
   Genes: CLOINNGCF_020709465_01425 or CLOINNGCF_020709465_11675 or CLOINNGCF_020709465_11680 or (CLOINNGCF_020709465_04435 and CLOINNGCF_020709465_04440 and CLOINNGCF_020709465_04445 and CLOINNGCF_020709465_04450 and CLOINNGCF_020709465_04455)

63. L leucine reversible transport via proton symport
   H+ [extracellular space] + L-Leucine [extracellular space] => H+ [cytosol] + L-Leucine [cytosol]
   Genes: CLOINNGCF_020709465_08435 or CLOINNGCF_020709465_21170 or (CLOINNGCF_020709465_21165 and CLOINNGCF_020709465_21170)

64. Tripeptide transport
   ATP [cytosol] + H2O [cytosol] + Lysine-glutamine-glycine tripeptide [extracellular space] => ADP [cytosol] + H+ [cytosol] + Lysine-glutamine-glycine tripeptide [cytosol] + Phosphate [cytosol]

65. MALTHPabc
   ATP [cytosol] + H2O [cytosol] + Maltoheptaose [extracellular space] => ADP [cytosol] + H+ [cytosol] + Maltoheptaose [cytosol] + Phosphate [cytosol]
   Genes: CLOINNGCF_020709465_21180

66. Maltohexaose transport via ABC system
   ATP [cytosol] + H2O [cytosol] + Maltohexaose [extracellular space] => ADP [cytosol] + H+ [cytosol] + Maltohexaose [cytosol] + Phosphate [cytosol]
   Genes: CLOINNGCF_020709465_09350

67. Maltotriose transport via ABC system, EC 3.6.3
   ATP [cytosol] + H2O [cytosol] + Maltotriose [extracellular space] => ADP [cytosol] + H+ [cytosol] + Maltotriose [cytosol] + Phosphate [cytosol]
   Genes: CLOINNGCF_020709465_09350

68. Maltose transport via ABC system, EC 3.6.3.19
   ATP [cytosol] + H2O [cytosol] + Maltose [extracellular space] => ADP [cytosol] + H+ [cytosol] + Maltose [cytosol] + Phosphate [cytosol]
   Genes: CLOINNGCF_020709465_09350 or CLOINNGCF_020709465_21180 or (CLOINNGCF_020709465_09335 and CLOINNGCF_020709465_10230) or (CLOINNGCF_020709465_04670 and CLOINNGCF_020709465_04675 and CLOINNGCF_020709465_05425)

69. Maltose transport via PEP:Pyr PTS
   Maltose [extracellular space] + Phosphoenolpyruvate [cytosol] => Maltose 6'-phosphate [cytosol] + Pyruvate [cytosol]
   Genes: (CLOINNGCF_020709465_08185 and CLOINNGCF_020709465_14575) or (CLOINNGCF_020709465_06565 and CLOINNGCF_020709465_13905 and CLOINNGCF_020709465_22685) or (CLOINNGCF_020709465_13905 and CLOINNGCF_020709465_15830 and CLOINNGCF_020709465_21720 and CLOINNGCF_020709465_22685)

70. Malate HNa lactate antiporter
   2 H+ [extracellular space] + L-Lactate [cytosol] + L-Malate [extracellular space] + Sodium [cytosol] => 2 H+ [cytosol] + L-Lactate [extracellular space] + L-Malate [cytosol] + Sodium [extracellular space]
   Genes: CLOINNGCF_020709465_18270

71. Na+/malate symporter
   L-Malate [extracellular space] + Sodium [extracellular space] => L-Malate [periplasm] + Sodium [periplasm]

72. D-mannose transport via PEP:Pyr PTS
   D-Mannose [extracellular space] + Phosphoenolpyruvate [cytosol] => D-Mannose 6-phosphate [cytosol] + Pyruvate [cytosol]
   Genes: (CLOINNGCF_020709465_05510 and CLOINNGCF_020709465_12325) or (CLOINNGCF_020709465_06405 and CLOINNGCF_020709465_11605) or (CLOINNGCF_020709465_12325 and CLOINNGCF_020709465_15970) or (CLOINNGCF_020709465_10280 and CLOINNGCF_020709465_10285 and CLOINNGCF_020709465_13595) or (CLOINNGCF_020709465_13905 and CLOINNGCF_020709465_17385 and CLOINNGCF_020709465_22685) or (CLOINNGCF_020709465_13905 and CLOINNGCF_020709465_21730 and CLOINNGCF_020709465_22685) or (CLOINNGCF_020709465_13905 and CLOINNGCF_020709465_21735 and CLOINNGCF_020709465_22685) or (CLOINNGCF_020709465_13905 and CLOINNGCF_020709465_21740 and CLOINNGCF_020709465_22685) or (CLOINNGCF_020709465_02345 and CLOINNGCF_020709465_08265 and CLOINNGCF_020709465_15280 and CLOINNGCF_020709465_16900) or (CLOINNGCF_020709465_04230 and CLOINNGCF_020709465_16985 and CLOINNGCF_020709465_18190 and CLOINNGCF_020709465_22500) or (CLOINNGCF_020709465_05505 and CLOINNGCF_020709465_13905 and CLOINNGCF_020709465_15830 and CLOINNGCF_020709465_22685) or (CLOINNGCF_020709465_21635 and CLOINNGCF_020709465_21640 and CLOINNGCF_020709465_21645 and CLOINNGCF_020709465_21655)

73. L-Methionine S-oxide transport via ABC system
   ATP [cytosol] + H2O [cytosol] + L-Methionine Sulfoxide [extracellular space] => ADP [cytosol] + H+ [cytosol] + L-Methionine Sulfoxide [cytosol] + Phosphate [cytosol]
   Genes: CLOINNGCF_020709465_00055

74. L-Methionine R-oxide transport via ABC system
   ATP [cytosol] + H2O [cytosol] + L-methionine-R-sulfoxide [extracellular space] => ADP [cytosol] + H+ [cytosol] + L-methionine-R-sulfoxide [cytosol] + Phosphate [cytosol]
   Genes: CLOINNGCF_020709465_00055

75. L methionine S oxide transport via ABC system
   ATP [cytosol] + H2O [cytosol] + L Methionine S oxide [extracellular space] => ADP [cytosol] + H+ [cytosol] + L Methionine S oxide [cytosol] + Phosphate [cytosol]
   Genes: CLOINNGCF_020709465_00045 or CLOINNGCF_020709465_01425

76. L-methionine transport via ABC system
   ATP [cytosol] + H2O [cytosol] + L-Methionine [extracellular space] => ADP [cytosol] + H+ [cytosol] + L-Methionine [cytosol] + Phosphate [cytosol]
   Genes: CLOINNGCF_020709465_00045 or CLOINNGCF_020709465_01425 or CLOINNGCF_020709465_11675 or CLOINNGCF_020709465_11680 or CLOINNGCF_020709465_22630 or (CLOINNGCF_020709465_00045 and CLOINNGCF_020709465_00050) or (CLOINNGCF_020709465_00055 and CLOINNGCF_020709465_22630)

77. Magnesium transport in/out via permease (no H+)
   Magnesium [cytosol] <=> Magnesium [extracellular space]
   Genes: CLOINNGCF_020709465_00560 or CLOINNGCF_020709465_01745 or CLOINNGCF_020709465_10590 or CLOINNGCF_020709465_12465 or CLOINNGCF_020709465_13750 or CLOINNGCF_020709465_18380

78. Mannitol transport via PEP:Pyr PTS
   D-Mannitol [extracellular space] + Phosphoenolpyruvate [cytosol] => D-Mannitol 1-phosphate [cytosol] + Pyruvate [cytosol]
   Genes: (CLOINNGCF_020709465_13905 and CLOINNGCF_020709465_22685) or (CLOINNGCF_020709465_16875 and CLOINNGCF_020709465_19515) or (CLOINNGCF_020709465_13905 and CLOINNGCF_020709465_19515 and CLOINNGCF_020709465_22685) or (CLOINNGCF_020709465_13905 and CLOINNGCF_020709465_16875 and CLOINNGCF_020709465_19510 and CLOINNGCF_020709465_22685)

79. Manganese transport via ABC system, EC 3.6.3.35
   ATP [cytosol] + H2O [cytosol] + Manganese [extracellular space] => ADP [cytosol] + H+ [cytosol] + Manganese [cytosol] + Phosphate [cytosol]
   Genes: CLOINNGCF_020709465_18705 or CLOINNGCF_020709465_22815

80. Methanesulfonate transport via ABC system
   ATP [cytosol] + H2O [cytosol] + Methanesulfonate [extracellular space] => ADP [cytosol] + H+ [cytosol] + Methanesulfonate [cytosol] + Phosphate [cytosol]
   Genes: CLOINNGCF_020709465_21485

81. Sodium proton antiporter (H:NA is 2)
   2 H+ [extracellular space] + Sodium [cytosol] => 2 H+ [cytosol] + Sodium [extracellular space]
   Genes: CLOINNGCF_020709465_03380

82. Ammonia ireversible transport (periplasm)
   H+ [periplasm] + Ammonium [periplasm] => H+ [cytosol] + Ammonium [cytosol]
   Genes: CLOINNGCF_020709465_01200

83. Phosphate transport via ABC system, EC 3.6.3.27
   ATP [cytosol] + H2O [cytosol] + Phosphate [extracellular space] => ADP [cytosol] + H+ [cytosol] + 2 Phosphate [cytosol]
   Genes: CLOINNGCF_020709465_07080 or CLOINNGCF_020709465_07085 or CLOINNGCF_020709465_07090 or CLOINNGCF_020709465_15595 or CLOINNGCF_020709465_16760 or (CLOINNGCF_020709465_07075 and CLOINNGCF_020709465_07090)

84. Tripeptide Opp3 transport
   ATP [cytosol] + H2O [cytosol] + Proline-histidine-glutamine tripeptide [extracellular space] => ADP [cytosol] + H+ [cytosol] + Phosphate [cytosol] + Proline-histidine-glutamine tripeptide [cytosol]
   Genes: CLOINNGCF_020709465_04415

85. L-proline transport via ABC system
   ATP [cytosol] + H2O [cytosol] + L-Proline [extracellular space] => ADP [cytosol] + H+ [cytosol] + Phosphate [cytosol] + L-Proline [cytosol]
   Genes: CLOINNGCF_020709465_01425 or CLOINNGCF_020709465_11675 or CLOINNGCF_020709465_11680 or CLOINNGCF_020709465_14605 or (CLOINNGCF_020709465_14610 and CLOINNGCF_020709465_14765)

86. Putrescine transport via ABC system, EC 3.6.3.31
   ATP [cytosol] + H2O [cytosol] + Putrescine [extracellular space] => ADP [cytosol] + H+ [cytosol] + Phosphate [cytosol] + Putrescine [cytosol]
   Genes: CLOINNGCF_020709465_07485 or CLOINNGCF_020709465_08760 or CLOINNGCF_020709465_19970 or (CLOINNGCF_020709465_08760 and CLOINNGCF_020709465_18160) or (CLOINNGCF_020709465_11795 and CLOINNGCF_020709465_18160) or (CLOINNGCF_020709465_18150 and CLOINNGCF_020709465_18155 and CLOINNGCF_020709465_18160)

87. Riboflavin transport in via proton symport
   H+ [extracellular space] + Riboflavin C17H20N4O6 [extracellular space] => H+ [cytosol] + Riboflavin C17H20N4O6 [cytosol]
   Genes: CLOINNGCF_020709465_18095 or (CLOINNGCF_020709465_08715 and CLOINNGCF_020709465_08720 and CLOINNGCF_020709465_08725)

88. Salicin transport via PEP:Pyr PTS
   Phosphoenolpyruvate [cytosol] + Salicin [extracellular space] => Pyruvate [cytosol] + Salicin 6-phosphate [cytosol]
   Genes: CLOINNGCF_020709465_14810 or (CLOINNGCF_020709465_13905 and CLOINNGCF_020709465_22685) or (CLOINNGCF_020709465_10920 and CLOINNGCF_020709465_13905 and CLOINNGCF_020709465_22685)

89. Tripeptide transport
   ATP [cytosol] + H2O [cytosol] + Serine-glutamine-glycine tripeptide [extracellular space] => ADP [cytosol] + H+ [cytosol] + Phosphate [cytosol] + Serine-glutamine-glycine tripeptide [cytosol]
   Genes: CLOINNGCF_020709465_04415

90. Siderophore Mediated Iron Acquisition: Staphyloferrin B transport via ABC
   ATP [cytosol] + H2O [cytosol] + Iron bound extracellular staphyloferrin A [extracellular space] => ADP [cytosol] + Fe2+ [cytosol] + H+ [cytosol] + Phosphate [cytosol] + Staphyloferrin A [cytosol]
   Genes: CLOINNGCF_020709465_07695

91. Siderophore Mediated Iron Acquisition: Staphyloferrin A export
   ATP [cytosol] + H2O [cytosol] + Staphyloferrin A [cytosol] => ADP [cytosol] + H+ [cytosol] + Phosphate [cytosol] + Staphyloferrin A [extracellular space]
   Genes: CLOINNGCF_020709465_07695

92. STFRNAt
   Staphyloferrin A [cytosol] => Staphyloferrin A [extracellular space]
   Genes: CLOINNGCF_020709465_18125

93. Sulfate transport in via proton symport
   H+ [extracellular space] + Sulfate [extracellular space] => H+ [cytosol] + Sulfate [cytosol]
   Genes: CLOINNGCF_020709465_15505

94. Spermidine transport via ABC system, EC 3.6.3.31
   ATP [cytosol] + H2O [cytosol] + Spermidine [extracellular space] => ADP [cytosol] + H+ [cytosol] + Phosphate [cytosol] + Spermidine [cytosol]
   Genes: CLOINNGCF_020709465_18150 or CLOINNGCF_020709465_18160 or CLOINNGCF_020709465_19970 or (CLOINNGCF_020709465_08760 and CLOINNGCF_020709465_18160) or (CLOINNGCF_020709465_11795 and CLOINNGCF_020709465_18160)

95. Sucrose transport via PEP:Pyr PTS
   Phosphoenolpyruvate [cytosol] + Sucrose [extracellular space] => Pyruvate [cytosol] + Sucrose 6-phosphate [cytosol]
   Genes: (CLOINNGCF_020709465_13905 and CLOINNGCF_020709465_22685) or (CLOINNGCF_020709465_13905 and CLOINNGCF_020709465_15240 and CLOINNGCF_020709465_22685)

96. Sulfoacetate transport via ABC system
   ATP [cytosol] + H2O [cytosol] + Sulfoacetate [extracellular space] => ADP [cytosol] + H+ [cytosol] + Phosphate [cytosol] + Sulfoacetate [cytosol]
   Genes: CLOINNGCF_020709465_21485

97. Sulfate transport via ABC system, EC 3.6.3.25
   ATP [cytosol] + H2O [cytosol] + Sulfate [extracellular space] => ADP [cytosol] + H+ [cytosol] + Phosphate [cytosol] + Sulfate [cytosol]
   Genes: CLOINNGCF_020709465_02405 or CLOINNGCF_020709465_08760 or CLOINNGCF_020709465_19970

98. Sulfur diffusion
   Sulfur [extracellular space] <=> Sulfur [cytosol]
   Genes: none (spontaneous)

99. Trehalose transport via PEP:Pyr PTS, EC 2.7.1.69
   Phosphoenolpyruvate [cytosol] + Trehalose [extracellular space] => Pyruvate [cytosol] + Alpha,alpha'-Trehalose 6-phosphate [cytosol]
   Genes: CLOINNGCF_020709465_13905 and CLOINNGCF_020709465_22685

100. Uracil transport in via proton symport
   H+ [extracellular space] + Uracil [extracellular space] => H+ [cytosol] + Uracil [cytosol]
   Genes: CLOINNGCF_020709465_20530

101. L-valine transport via ABC system
   ATP [cytosol] + H2O [cytosol] + L-Valine [extracellular space] => ADP [cytosol] + H+ [cytosol] + Phosphate [cytosol] + L-Valine [cytosol]
   Genes: CLOINNGCF_020709465_01425 or CLOINNGCF_020709465_11675 or CLOINNGCF_020709465_11680 or (CLOINNGCF_020709465_04435 and CLOINNGCF_020709465_04440 and CLOINNGCF_020709465_04445 and CLOINNGCF_020709465_04450 and CLOINNGCF_020709465_04455)

102. L valine reversible transport via proton symport
   H+ [extracellular space] + L-Valine [extracellular space] => H+ [cytosol] + L-Valine [cytosol]
   Genes: CLOINNGCF_020709465_08435 or CLOINNGCF_020709465_21170 or (CLOINNGCF_020709465_21165 and CLOINNGCF_020709465_21170)

103. Xanthine transport in via proton symport
   H+ [extracellular space] + Xanthine [extracellular space] => H+ [cytosol] + Xanthine [cytosol]
   Genes: CLOINNGCF_020709465_18725

104. D-xylose transport via ABC system
   ATP [cytosol] + H2O [cytosol] + D-Xylose [extracellular space] => ADP [cytosol] + H+ [cytosol] + Phosphate [cytosol] + D-Xylose [cytosol]
   Genes: (CLOINNGCF_020709465_17880 and CLOINNGCF_020709465_17890) or (CLOINNGCF_020709465_13885 and CLOINNGCF_020709465_13890 and CLOINNGCF_020709465_13895)

105. D-xylose transport in via proton symport
   H+ [extracellular space] + D-Xylose [extracellular space] => H+ [cytosol] + D-Xylose [cytosol]
   Genes: CLOINNGCF_020709465_09330

106. Zinc transport via ABC system, EC 3.6.3.5
   ATP [cytosol] + H2O [cytosol] + Zinc [extracellular space] => ADP [cytosol] + H+ [cytosol] + Phosphate [cytosol] + Zinc [cytosol]
   Genes: CLOINNGCF_020709465_00160 or CLOINNGCF_020709465_10555 or CLOINNGCF_020709465_13845 or CLOINNGCF_020709465_13960 or CLOINNGCF_020709465_22065 or (CLOINNGCF_020709465_00160 and CLOINNGCF_020709465_09815) or (CLOINNGCF_020709465_13875 and CLOINNGCF_020709465_22065)

107. Facilitated diffusion
   Folate [extracellular space] => Folate [cytosol]
   Genes: CLOINNGCF_020709465_08715 and CLOINNGCF_020709465_08720 and CLOINNGCF_020709465_08725

108. Acetoin transport via ABC system
   R Acetoin [extracellular space] + ATP [cytosol] + H2O [cytosol] => R Acetoin [cytosol] + ADP [cytosol] + H+ [cytosol] + Phosphate [cytosol]
   Genes: CLOINNGCF_020709465_00675 or (CLOINNGCF_020709465_06600 and CLOINNGCF_020709465_09830 and CLOINNGCF_020709465_15625)

109. Acetoin efflux  via ABC system
   R Acetoin [cytosol] + ATP [cytosol] + H2O [cytosol] => R Acetoin [extracellular space] + ADP [cytosol] + H+ [cytosol] + Phosphate [cytosol]
   Genes: CLOINNGCF_020709465_06600 and CLOINNGCF_020709465_09830 and CLOINNGCF_020709465_15625

110. Choline transport via ABC system
   ATP [cytosol] + Choline [extracellular space] + H2O [cytosol] => ADP [cytosol] + Choline [cytosol] + H+ [cytosol] + Phosphate [cytosol]
   Genes: CLOINNGCF_020709465_00330 or CLOINNGCF_020709465_14605 or CLOINNGCF_020709465_20690 or (CLOINNGCF_020709465_14605 and CLOINNGCF_020709465_17695 and CLOINNGCF_020709465_17700)

111. T00114b
   ATP [cytosol] + Choline [cytosol] + H2O [cytosol] => ADP [cytosol] + Choline [extracellular space] + H+ [cytosol] + Phosphate [cytosol]

112. Cobalt (Co+2) transport via diffusion (extracellular to cytoplasm)
   Co2+ [cytosol] <=> Co2+ [extracellular space]
   Genes: CLOINNGCF_020709465_01745 or CLOINNGCF_020709465_10590 or CLOINNGCF_020709465_12465 or CLOINNGCF_020709465_13750

113. Cobalt transport via ABC system
   ATP [cytosol] + Co2+ [extracellular space] + H2O [cytosol] => ADP [cytosol] + Co2+ [cytosol] + H+ [cytosol] + Phosphate [cytosol]
   Genes: (CLOINNGCF_020709465_13875 and CLOINNGCF_020709465_22065) or (CLOINNGCF_020709465_19715 and CLOINNGCF_020709465_19720) or (CLOINNGCF_020709465_08715 and CLOINNGCF_020709465_08720 and CLOINNGCF_020709465_08725)

114. Copper transport via ABC system, EC 3.6.3.4
   ATP [cytosol] + Copper [extracellular space] + H2O [cytosol] => ADP [cytosol] + Copper [cytosol] + H+ [cytosol] + Phosphate [cytosol]
   Genes: CLOINNGCF_020709465_09480 or CLOINNGCF_020709465_21775

115. Copper export via ATPase, EC 3.6.3.4
   ATP [cytosol] + Copper [cytosol] + H2O [cytosol] => ADP [cytosol] + Copper [extracellular space] + H+ [cytosol] + Phosphate [cytosol]
   Genes: CLOINNGCF_020709465_20050 or CLOINNGCF_020709465_21775

116. D-methionine transport via ABC system
   ATP [cytosol] + H2O [cytosol] + D-Methionine [extracellular space] => ADP [cytosol] + H+ [cytosol] + D-Methionine [cytosol] + Phosphate [cytosol]
   Genes: CLOINNGCF_020709465_00045 or CLOINNGCF_020709465_01425 or CLOINNGCF_020709465_22630 or (CLOINNGCF_020709465_00045 and CLOINNGCF_020709465_00050) or (CLOINNGCF_020709465_00055 and CLOINNGCF_020709465_22615) or (CLOINNGCF_020709465_00055 and CLOINNGCF_020709465_22630)

117. Methionine antiporter
   H+ [extracellular space] + D-Methionine [cytosol] => H+ [cytosol] + D-Methionine [extracellular space]
   Genes: CLOINNGCF_020709465_22580

118. Nickel transport via ABC system, EC 3.6.3.24
   ATP [cytosol] + H2O [cytosol] + Nickel [extracellular space] => ADP [cytosol] + H+ [cytosol] + Nickel [cytosol] + Phosphate [cytosol]
   Genes: CLOINNGCF_020709465_13960 or CLOINNGCF_020709465_22065 or CLOINNGCF_020709465_22615 or (CLOINNGCF_020709465_13875 and CLOINNGCF_020709465_22065)

119. Nickel transport in/out via permease(noH+)
   Nickel [cytosol] <=> Nickel [extracellular space]
   Genes: CLOINNGCF_020709465_13750

120. D-ribose transport via ABC system, EC 3.6.3.17
   ATP [cytosol] + H2O [cytosol] + D-Ribose [extracellular space] => ADP [cytosol] + H+ [cytosol] + Phosphate [cytosol] + D-Ribose [cytosol]
   Genes: CLOINNGCF_020709465_09815 or CLOINNGCF_020709465_17880 or CLOINNGCF_020709465_21180 or (CLOINNGCF_020709465_05440 and CLOINNGCF_020709465_17880) or (CLOINNGCF_020709465_09815 and CLOINNGCF_020709465_17885) or (CLOINNGCF_020709465_04670 and CLOINNGCF_020709465_04675 and CLOINNGCF_020709465_05425) or (CLOINNGCF_020709465_05440 and CLOINNGCF_020709465_17880 and CLOINNGCF_020709465_17890)

121. D ribose transport out via ABC system
   ATP [cytosol] + H2O [cytosol] + D-Ribose [cytosol] => ADP [cytosol] + H+ [cytosol] + Phosphate [cytosol] + D-Ribose [extracellular space]
   Genes: CLOINNGCF_020709465_05440 and CLOINNGCF_020709465_17880

Boundary reactions, extracellular space, both ways: 4-Hydroxy-benzyl alcohol; L Arabinitol; Chloride.

Subsystem: Transport